Tryptophan metabolism in Yarrowia lipolytica
Subsystem of Genome-scale model of Yarrowia lipolytica W29 (yhong075-sketch/iyali26_gem), a genome-scale metabolic model of Yarrowia lipolytica. It holds 15 reactions and 14 genes.

- oxygen + L-tryptophan => N-formyl-L-kynurenine in the cytoplasm. L-tryptophan:oxygen 2,3-oxidoreductase (decyclizing) (EC 1.13.11.52), encoded by YALI1_F33861g.
- H2O + N-formyl-L-kynurenine => formate + L-kynurenine in the cytoplasm. N-formyl-L-kynurenine amidohydrolase (EC 3.5.1.9), encoded by YALI1_E34072g.
- H2O + L-kynurenine => L-alanine + anthranilate in the cytoplasm. kynureninase (EC 3.7.1.3), encoded by COBRAProtein44.
- pyruvate + L-kynurenine <=> L-alanine + kynurenic acid + H2O in the cytoplasm. kynurenine aminotransferase, encoded by YALI1_E34072g.
- kynurenic acid => quinaldic acid in the cytoplasm. spontaneous kynurenic acid to quinaldic acid, no gene assigned.
- H+_p+1 + NADPH + oxygen + L-kynurenine => H2O + NADP(+)_C21H28N7O17P3 + 3-hydroxy-L-kynurenine in the cytoplasm. kynurenine 3-monooxygenase (EC 1.14.13.9), encoded by COBRAProtein459.
- H2O + 3-hydroxy-L-kynurenine => 3-hydroxyanthranilate + L-alanine in the cytoplasm. 3-hydroxy-L-kynurenine hydrolase (EC 3.7.1.3), encoded by COBRAProtein44.
- oxygen + 3-hydroxyanthranilate => H+_p+1 + 2-amino-3-carboxymuconate-6-semialdehyde in the cytoplasm. 3-hydroxyanthranilate 3,4-dioxygenase (EC 1.13.11.6), encoded by COBRAProtein46.
- H+_p+1 + Indolepyruvate => CO2 + Indole-3-acetaldehyde in the cytoplasm. 3-(indol-3-yl)pyruvate carboxy-lyase [(2-indol-3-yl)acetaldehyde-forming] (EC 4.1.1.43, 4.1.1.74), no gene assigned.
- H2O + NAD + Indole-3-acetaldehyde => NADH + indole-3-acetate in the cytoplasm. Indole-3-acetaldehyde:NAD+ oxidoreductase (EC 1.2.1.3, 1.2.1.5), encoded by YALI1_B02194g or YALI1_C04093g or COBRAProtein147 or YALI1_F31215g.
- 2-oxoglutarate + L-tryptophan => L-glutamate + indole-3-pyruvate + H+_p+1 in the cytoplasm. tryptophan transaminase (EC 2.6.1.27, 2.6.1.57), encoded by YALI1_E24922g.
- ATP + L-tryptophan + tRNA(Trp) => AMP + diphosphate + Trp-tRNA(Trp) in the cytoplasm. tryptophanyl-tRNA synthetase (EC 6.1.1.2), encoded by YALI1_B12010g.
- ATP + L-tryptophan + tRNA(Trp), mitchondrial => AMP + diphosphate + Trp-tRNA(Trp) in the mitochondria. tryptophanyl-tRNA synthetase (EC 6.1.1.2), encoded by YALI1_C25598g.
- 2-oxoglutarate + L-tryptophan => L-glutamate + Indolepyruvate in the cytoplasm. L-Tryptophan:2-oxoglutarate aminotransferase (EC 2.6.1.57), encoded by YALI1_E24922g.
- H2O + (Indol-3-yl)acetamide => ammonium + indole-3-acetate in the cytoplasm. Indole-3-acetamide amidohydrolase (EC 3.5.1.4), encoded by YALI1_E41276g or YALI1_F21875g.